Model Exported from COBRA Toolbox (hongzhonglu/yeast_GEM_multi_omics_analysis): Alanine, aspartate and glutamate metabolism
Organism: Saccharomyces cerevisiae S288C
14 reactions and 16 genes.

reaction | equation | compartment | EC | gene rule | PMID
1-pyrroline-5-carboxylate dehydrogenase | 1-pyrroline-5-carboxylate + 2 H2O + NAD → H+ + L-glutamate + NADH | cytoplasm | - | PUT2 [YHR037W] | -
L-alanine transaminase | 2-oxoglutarate + L-alanine ⇌ L-glutamate + pyruvate | cytoplasm | - | ALT1 [YLR089C] | -
4-aminobutyrate transaminase | 2-oxoglutarate + gamma-aminobutyrate → L-glutamate + succinic semialdehyde | cytoplasm | - | UGA1 [YGR019W] | -
aspartate transaminase | 2-oxoglutarate + L-aspartate ⇌ L-glutamate + oxaloacetate | cytoplasm | - | AAT2 [YLR027C] | -
glutamine synthetase | ammonium + ATP + L-glutamate → ADP + H+ + L-glutamine + phosphate | cytoplasm | - | GLN1 [YPR035W] | -
asparagine synthase (glutamine-hydrolysing) | ATP + H2O + L-aspartate + L-glutamine → AMP + diphosphate + H+ + L-asparagine + L-glutamate | cytoplasm | - | ASN2 [YGR124W] or ASN1 [YPR145W] | -
L-asparaginase | H2O + L-asparagine → ammonium + L-aspartate | cytoplasm | - | ASP1 [YDR321W] | -
L-Alanine:2-oxoglutarate aminotransferase | 2-oxoglutarate + L-alanine ⇌ L-glutamate + pyruvate | cytoplasm | - | ALT2 [YDR111C] | -
glutamate synthase (NADH2) | 2-oxoglutarate + H+ + L-glutamine + NADH → 2 L-glutamate + NAD | cytoplasm | - | GLT1 [YDL171C] | -
glutamine-fructose-6-phosphate transaminase | D-fructose 6-phosphate + L-glutamine → alpha-D-glucosamine 6-phosphate + L-glutamate | cytoplasm | - | YMR084W or GFA1 [YKL104C] | -
succinate-semialdehyde dehydrogenase (NADP) | H2O + NADP(+) + succinic semialdehyde → 2 H+ + NADPH + succinate | cytoplasm | - | UGA2 [YBR006W] | -
alanine glyoxylate aminotransferase | glyoxylate + L-alanine → L-glycine + pyruvate | cytoplasm | - | AGX1 [YFL030W] | -
aspartate transaminase | 2-oxoglutarate + L-aspartate ⇌ L-glutamate + oxaloacetate | cytoplasm | - | AAT2 [YLR027C] | -
glutamate dehydrogenase (NADP) | 2-oxoglutarate + ammonium + H+ + NADPH → H2O + L-glutamate + NADP(+) | cytoplasm | - | GDH3 [YAL062W] or GDH1 [YOR375C] | -